Lactobacillus reuteri strain KLR2008 (Tjmoutinho/Lactobacillus): Atrazine degradation
Organism: Limosilactobacillus reuteri
4 reactions and 3 genes.
The model file names no subsystems; reactions are grouped by the subsystem or pathway that their identifiers have in BiGG, VMH, KEGG or MetaCyc, so a group may be only a fragment of its pathway.

1. rxn04779, EC 3.5.4.-
   H2O + H+ + Cyromazine ⇌ NH3 + N-Cyclopropylammeline  (cytosol)
   Genes: 1598_._305_._peg_._778

2. rxn04780, EC 3.5.4.-
   H2O + H+ + N-Cyclopropylammeline ⇌ NH3 + N-Cyclopropylammelide  (cytosol)
   Genes: 1598_._305_._peg_._778

3. rxn04781, EC 3.5.4.-
   H2O + H+ + N-Cyclopropylammelide ⇌ Cyanuric acid + Cyclopropylamine  (cytosol)
   Genes: 1598_._305_._peg_._778

4. biuret amidohydrolase, EC 3.5.1.84
   H2O + Biuret ⇌ NH3 + Allophanate  (cytosol)
   Genes: 1598_._305_._peg_._1575 or 1598_._305_._peg_._444

Genes: 1598_._305_._peg_._778, 1598_._305_._peg_._1575, 1598_._305_._peg_._444